Path2Models BMID000000142129: Aflatoxin biosynthesis
Organism: Streptococcus suis ST1
1 reaction and 4 genes.
The model assigns no subsystems; reactions are grouped by the KEGG pathway of their KEGG reaction, so a group may be only a fragment of its pathway. Arrows are two-way because the pipeline did not curate directions.

1. Acetyl-CoA:carbon-dioxide ligase (ADP-forming) (MNXR358_i), EC 6.4.1.2
   H(+) + malonyl-CoA(5-) + ADP + phosphate ⇌ acetyl-CoA(4-) + ATP + bicarbonate  (intracellular)
   Genes: SSUST1_1678 or SSUST1_1679 or SSUST1_1680 or SSUST1_1682
   KEGG R00742

Genes: SSUST1_1678, SSUST1_1679, SSUST1_1680, SSUST1_1682